# Cardiolipin Biosynthesis CL(20:3(11Z,14Z,17Z)/18:0/18:1(9Z)/22:5(4Z,7Z,10Z,13Z,16Z)) (SMP0238411)

Organism: Homo sapiens
Category: Metabolite Pathway / Metabolic

## Reactions among these elements
1. Dihydroxyacetone phosphate + NADH => Glycerol 3-phosphate + NAD; enzyme: Glycerol-3-phosphate dehydrogenase [NAD(+)], cytoplasmic (GPD1)

## Proteins
Glycerol-3-phosphate dehydrogenase [NAD(+)], cytoplasmic (GPD1, P21695); 1-Acyl-sn-glycerol-3-phosphate acyltransferase epsilon (AGPAT5, Q9NUQ2); Phosphatidate cytidylyltransferase 2 (CDS2, O95674); CDP-diacylglycerol--glycerol-3-phosphate 3-phosphatidyltransferase, mitochondrial (PGS1, Q32NB8); Phosphatidylglycerophosphatase and protein-tyrosine phosphatase 1 (PTPMT1, Q8WUK0); Cardiolipin synthase (CRLS1, Q9UJA2); Glycerol-3-phosphate acyltransferase

## Genes in the diagram
GPAM

## Metabolites
CDP-DG(18:1(9Z)/22:5(4Z,7Z,10Z,13Z,16Z)); Coenzyme A; Cytidine monophosphate; Cytidine triphosphate; Dihydroxyacetone phosphate; Eicosatrienoyl-CoA; Glycerol 3-phosphate; Hydrogen Ion; NAD; NADH; PG(16:0/16:0); Phosphate; Pyrophosphate; Stearoyl-CoA; Water

## Summary
Cardiolipin (CL) is an important component of the inner mitochondrial membrane where it constitutes about 20% of the total lipid composition. It is essential for the optimal function of numerous enzymes that are involved in mitochondrial energy metabolism (Wikipedia). Cardiolipin biosynthesis occurs mainly in the mitochondria, but there also exists an alternative synthesis route for CDP-diacylglycerol that takes place in the endoplasmic reticulum. This second route may supplement this pathway. All membrane-localized enzymes are coloured dark green in the image. First, dihydroxyacetone phosphate (or glycerone phosphate) from glycolysis is used by the cytosolic enzyme glycerol-3-phosphate dehydrogenase [NAD(+)] to synthesize sn-glycerol 3-phosphate. Second, the mitochondrial outer membrane enzyme glycerol-3-phosphate acyltransferase esterifies an acyl-group to the sn-1 position of sn-glycerol 3-phosphate to form 1-acyl-sn-glycerol 3-phosphate (lysophosphatidic acid or LPA). Third, the enzyme 1-acyl-sn-glycerol-3-phosphate acyltransferase converts LPA into phosphatidic acid (PA or 1,2-diacyl-sn-glycerol 3-phosphate) by esterifying an acyl-group to the sn-2 position of the glycerol backbone. PA is then transferred to the inner mitochondrial membrane to continue cardiolipin synthesis. Fourth, magnesium-dependent phosphatidate cytidylyltransferase catalyzes the conversion of PA into CDP-diacylglycerol. Fifth, CDP-diacylglycerol--glycerol-3-phosphate 3-phosphatidyltransferase synthesizes phosphatidylglycerophosphate (PGP). Sixth, phosphatidylglycerophosphatase and protein-tyrosine phosphatase dephosphorylates PGP to form phosphatidylglycerol (PG). Last, cardiolipin synthase catalyzes the synthesis of cardiolipin by transferring a phosphatidyl group from a second CDP-diacylglycerol to PG. It requires a divalent metal cation cofactor.

## References
PMID 16678169, PMID 21173190, PMID 22409430, PMID 16460752, PMID 24549054, PMID 7772607, PMID 14702039, PMID 17974005